A KEGG organism pathway
Organism: Bacillus thuringiensis HD-771 (Prokaryotes > Bacteria > Bacilli > Bacillus)
Projected from a reference pathway through KEGG orthologs, so not all of it need apply to this organism.

## Reactions
L-Glutamate => L-Glutamyl 5-phosphate. ATP + L-Glutamate <=> ADP + L-Glutamyl 5-phosphate (R00239, EC 2.7.2.11). Catalysed by glutamate 5-kinase: BTG_04455.
L-Glutamyl 5-phosphate => L-Glutamate 5-semialdehyde. L-Glutamate 5-semialdehyde + Orthophosphate + NADP+ <=> L-Glutamyl 5-phosphate + NADPH + H+ (R03313, EC 1.2.1.41). Catalysed by glutamate-5-semialdehyde dehydrogenase: proA (BTG_04460).

Name of this pathway: Carbapenem biosynthesis - Bacillus thuringiensis HD-771
KEGG pathway bti00332
Class: Metabolism > Biosynthesis of other secondary metabolites
